AGORA2 Escherichia coli DEC9D: Tryptophan metabolism
Organism: Escherichia coli DEC9D
18 reactions and 26 genes.

1. 5-Hydroxy-L-Tryptophan Decarboxy-Lyase (5HLTDL), EC 4.1.1.28
   5-hydroxy-L-tryptophan + H+ → CO2 + Serotonin  (cytosol)
   Genes: BD26_RS02985 or WP_001005579.1

2. 5-Hydroxykynurenamine Decarboxy-Lyase (5HXKYNDCL), EC 4.1.1.28
   5-hydroxykynurenine + H+ → 5-Hydroxykynurenamine + CO2  (cytosol)
   Genes: WP_001005579.1 or BD26_RS02985

3. Acetyl Coenzyme A C-Acetyltransferase (ACACT1r), EC 2.3.1.9
   2 Acetyl-CoA ⇌ Acetoacetyl-CoA + CoA  (cytosol)
   Genes: (WP_000531954.1 or BD26_RS12200 or BD26_RS03810 or WP_000438727.1) or (WP_000656033.1 or BD26_RS09160 or BD26_RS12200 or BD26_RS03810)

4. anthranilate synthase (ANS), EC 4.1.3.27
   chorismate + L-glutamine → anthranilate + L-glutamate + H+ + Pyruvate  (cytosol)
   Genes: 868178.3.1654_2_5.peg or 868178.3.1655_1.peg

5. anthranilate phosphoribosyltransferase (ANPRT), EC 2.4.2.18
   anthranilate + 5-Phospho-alpha-D-ribose 1-diphosphate → Diphosphate + N-(5-Phospho-D-ribosyl)anthranilate  (cytosol)
   Genes: 868178.3.1654_2_5.peg

6. phosphoribosylanthranilate isomerase (PRAI), EC 5.3.1.24
   N-(5-Phospho-D-ribosyl)anthranilate ⇌ 1-(2-Carboxyphenylamino)-1-deoxy-D-ribulose 5-phosphate  (cytosol)
   Genes: 868178.3.1653_9_6.peg

7. indole-3-glycerol-phosphate synthase (IGPS), EC 4.1.1.48
   1-(2-Carboxyphenylamino)-1-deoxy-D-ribulose 5-phosphate + H+ → C-(3-Indolyl)-glycerol 3-phosphate + CO2 + H2O  (cytosol)
   Genes: 868178.3.1653_9_6.peg

8. tryptophan synthase (indoleglycerol phosphate) (TRPS1), EC 4.2.1.20
   C-(3-Indolyl)-glycerol 3-phosphate + L-serine → Glyceraldehyde 3-phosphate + H2O + L-tryptophan  (cytosol)
   Genes: 868178.3.1651_10.peg or 868178.3.1652_11.peg

9. (1S,2R)-1-C-(indol-3-yl)glycerol 3-phosphate (TRPS3r), EC 4.2.1.20
   C-(3-Indolyl)-glycerol 3-phosphate ⇌ Glyceraldehyde 3-phosphate + Indole  (cytosol)
   Genes: (BD26_RS17875 and BD26_RS17870) or BD26_RS22490

10. tryptophan synthase (indole) (TRPS2), EC 4.2.1.122, 4.2.1.20
   Indole + L-serine → H2O + L-tryptophan  (cytosol)
   Genes: (BD26_RS17875 and BD26_RS17870) or BD26_RS22490

11. L-Tryptophan Decarboxy-Lyase (LTDCL), EC 4.1.1.28
   H+ + L-tryptophan → CO2 + Tryptamine  (cytosol)
   Genes: WP_001005579.1 or BD26_RS02985

12. Tryptophan 2-monooxygenase (L_TRPCOO), EC 1.13.12.3
   O2 + L-tryptophan → CO2 + H2O + Indole-3-acetamide  (cytosol)

13. Tryptophanase (L-tryptophan) irreversible (TRPAS2i)
   H2O + L-tryptophan → Indole + Ammonium + Pyruvate  (cytosol)

14. anthranilate synthase 2 (ANS2), EC 4.1.3.27
   chorismate + Ammonium → anthranilate + H2O + H+ + Pyruvate  (cytosol)
   Genes: (BD26_RS17855 and BD26_RS17860) or (BD26_RS22655 or WP_000052197.1)

15. 5-(2-Formylethyl)-4,6-dihydroxypicolinate: NADP+ Oxidoreductase (FEDHPNTOR)
   5-(beta-Formylethyl)-4,6-dihydroxypicolinate + H2O + NADP+ ⇌ 5-(beta-Carboxyethyl)-4,6-dihydroxypicolinate + 2 H+ + NADPH  (cytosol)
   Genes: WP_001289165.1 or WP_000799956.1 or BD26_RS05930

16. 5-(2-Formylethyl)-4,6-dihydroxypicolinate: NAD+ Oxidoreductase (FEDHPOR)
   5-(beta-Formylethyl)-4,6-dihydroxypicolinate + H2O + NAD+ ⇌ 5-(beta-Carboxyethyl)-4,6-dihydroxypicolinate + 2 H+ + NADH  (cytosol)
   Genes: WP_000799956.1 or BD26_RS05930 or WP_001289165.1

17. Catalase (HMR_4227), EC 1.11.1.6
   2 3-hydroxyanthranilate + 4 O2 → Cinnavalininate + 2 Hydrogen peroxide + 4 H+ + 2 superoxide  (cytosol)
   Genes: BD26_RS15495 or BD26_RS03055

18. Picolinic Acid Decarboxylase (PCLAD), EC 4.1.1.45
   cis,cis-2-amino-3-(3-oxoprop-1-enyl)but-2-enedioate + H+ → 2-aminomuconate 6-semialdehyde(1-) + CO2  (cytosol)
   Genes: WP_001265681.1